# Cardiolipin Biosynthesis CL(i-12:0/i-14:0/i-16:0/i-18:0) (SMP0051901, PW052809)

Organism: Homo sapiens
Category: Disease

## Description
Cardiolipin (CL) is an important component of the inner mitochondrial membrane where it constitutes about 20% of the total lipid composition. It is essential for the optimal function of numerous enzymes that are involved in mitochondrial energy metabolism. (Wikipedia) Cardiolipin biosynthesis occurs mainly in the mitochondria, but there also exists an alternative synthesis route for CDP-diacylglycerol that takes place in the endoplasmic reticulum. This second route may supplement this pathway. All membrane-localized enzymes are coloured dark green in the image. First, dihydroxyacetone phosphate (or glycerone phosphate) from glycolysis is used by the cytosolic enzyme glycerol-3-phosphate dehydrogenase [NAD(+)] to synthesize sn-glycerol 3-phosphate. Second, the mitochondrial outer membrane enzyme glycerol-3-phosphate acyltransferase esterifies an acyl-group to the sn-1 position of sn-glycerol 3-phosphate to form 1-acyl-sn-glycerol 3-phosphate (lysophosphatidic acid or LPA). Third, the enzyme 1-acyl-sn-glycerol-3-phosphate acyltransferase converts LPA into phosphatidic acid (PA or 1,2-diacyl-sn-glycerol 3-phosphate) by esterifying an acyl-group to the sn-2 position of the glycerol backbone. PA is then transferred to the inner mitochondrial membrane to continue cardiolipin synthesis. Fourth, magnesium-dependent phosphatidate cytidylyltransferase catalyzes the conversion of PA into CDP-diacylglycerol. Fifth, CDP-diacylglycerol--glycerol-3-phosphate 3-phosphatidyltransferase synthesizes phosphatidylglycerophosphate (PGP). Sixth, phosphatidylglycerophosphatase and protein-tyrosine phosphatase dephosphorylates PGP to form phosphatidylglycerol (PG). Last, cardiolipin synthase catalyzes the synthesis of cardiolipin by transferring a phosphatidyl group from a second CDP-diacylglycerol to PG. It requires a divalent metal cation cofactor. Newly synthesized cardiolipins undergo remodeling, a process carried out by the enzyme tafazzin. A mutated tafazzin gene disrupts this post-synthetic remodeling and causes Barth syndrome (BTHS), an X-linked human disease (PMID: 16973164). BTHS patients seem to lack acyl specificity and consequently, many potential cardiolipin species can exist (PMID: 16226238).

## Reactions and transport
1. NADH + Dihydroxyacetone phosphate + Hydrogen Ion => NAD + Glycerol 3-phosphate; enzyme: Glycerol-3-phosphate dehydrogenase [NAD(+)], cytoplasmic (GPD1)
2. Isododecanoyl-CoA + Glycerol 3-phosphate => Coenzyme A + LPA(i-12:0/0:0); enzyme: Glycerol-3-phosphate acyltransferase 1, mitochondrial (GPAM)
3. LPA(i-12:0/0:0) + Isotetradecanoyl-CoA => Coenzyme A + PA(i-12:0/i-14:0); enzyme: 1-acyl-sn-glycerol-3-phosphate acyltransferase epsilon (AGPAT5)
4. PA(i-12:0/i-14:0) + Cytidine triphosphate => Pyrophosphate + CDP-DG(i-12:0/i-14:0); enzyme: Phosphatidate cytidylyltransferase 2 (CDS2); EC 2.7.7.41
5. Glycerol 3-phosphate + CDP-DG(i-12:0/i-14:0) => Cytidine monophosphate + PGP(i-12:0/i-14:0); enzyme: CDP-diacylglycerol--glycerol-3-phosphate 3-phosphatidyltransferase, mitochondrial (PGS1); EC 2.7.8.5
6. PGP(i-12:0/i-14:0) + Water => PG(i-12:0/i-14:0) + Phosphate; enzyme: Phosphatidylglycerophosphatase and protein-tyrosine phosphatase 1 (PTPMT1)
7. PG(i-12:0/i-14:0) + CDP-DG(i-16:0/i-18:0) => Cytidine monophosphate + CL(i-12:0/i-14:0/i-16:0/i-18:0); enzyme: Cardiolipin synthase (CRLS1)

## Linked pathways
Glycolysis via Dihydroxyacetone phosphate

## Proteins
Phosphatidate cytidylyltransferase 2 (CDS2, O95674); Cardiolipin synthase (CRLS1, Q9UJA2); CDP-diacylglycerol--glycerol-3-phosphate 3-phosphatidyltransferase, mitochondrial (PGS1, Q32NB8); Glycerol-3-phosphate acyltransferase 1, mitochondrial (GPAM, Q9HCL2); Glycerol-3-phosphate dehydrogenase [NAD(+)], cytoplasmic (GPD1, P21695); Phosphatidylglycerophosphatase and protein-tyrosine phosphatase 1 (PTPMT1, Q8WUK0); 1-acyl-sn-glycerol-3-phosphate acyltransferase epsilon (AGPAT5, Q9NUQ2)

## Metabolites
CDP-DG(i-12:0/i-14:0); CDP-DG(i-16:0/i-18:0); CL(i-12:0/i-14:0/i-16:0/i-18:0); Coenzyme A; Cytidine monophosphate; Cytidine triphosphate; Dihydroxyacetone phosphate; Glycerol 3-phosphate; Hydrogen Ion; Isododecanoyl-CoA; Isotetradecanoyl-CoA; LPA(i-12:0/0:0); NAD; NADH; PA(i-12:0/i-14:0); PG(i-12:0/i-14:0); PGP(i-12:0/i-14:0); Phosphate; Pyrophosphate; Water

## References
PMID 16678169, PMID 21173190, PMID 22409430, PMID 18238778, PMID 16460752, PMID 24549054, PMID 7772607, PMID 14702039, PMID 17974005